Sphingolipid metabolism in Bacteroides uniformis (metagenomic species pangenome msp_0046)
Subsystem of Gut microbiome atlas model msp_0046, a genome-scale metabolic model of Bacteroides uniformis (metagenomic species pangenome msp_0046). It holds 7 reactions.
The model file names no subsystems; reactions are grouped by the subsystem or pathway that their identifiers have in BiGG, VMH, KEGG or MetaCyc, so a group may be only a fragment of its pathway.

1. Sphingomyelin cholinephosphohydrolase, EC 3.1.4.12
   H2O + Sphingomyelin -> Ceramide + Phosphocholine  (cytosol)

2. beta-D-Galactosyl-1,4-beta-D-glucosylceramide galactohydrolase, EC 3.2.1.23
   H2O + LacCer -> beta D-Galactose + Glucocerebroside  (cytosol)

3. D-Glucosyl-N-acylsphingosine glucohydrolase, EC 3.2.1.45
   H2O + Glucocerebroside -> D-Glucose + Ceramide  (cytosol)

4. Acylneuraminyl hydrolase, EC 3.2.1.18
   H2O + GM4 -> Neu5Ac + Cerebroside  (cytosol)

5. Sulfatide sulfohydrolase, EC 3.1.6.1, 3.1.6.8
   H2O + Sulfatide -> Sulfate + H+ + Cerebroside  (cytosol)

6. beta-D-Galactosyl-1,4-beta-D-glucosylceramide galactohydrolase, EC 3.2.1.23
   H2O + LacCer -> Galactose + Glucocerebroside  (cytosol)

7. Digalactosylceramide galactohydrolase, EC 3.2.1.22
   H2O + Digalactosylceramide -> Galactose + Cerebroside  (cytosol)